# Cardiolipin Biosynthesis CL(15:0/19:0/i-20:0/25:0) (SMP0300133)

Organism: Mus musculus
Category: Metabolite Pathway / Metabolic

## Description
Cardiolipin (CL) is an important component of the inner mitochondrial membrane where it constitutes about 20% of the total lipid composition. It is essential for the optimal function of numerous enzymes that are involved in mitochondrial energy metabolism (Wikipedia). Cardiolipin biosynthesis occurs mainly in the mitochondria, but there also exists an alternative synthesis route for CDP-diacylglycerol that takes place in the endoplasmic reticulum. This second route may supplement this pathway. All membrane-localized enzymes are coloured dark green in the image. First, dihydroxyacetone phosphate (or glycerone phosphate) from glycolysis is used by the cytosolic enzyme glycerol-3-phosphate dehydrogenase [NAD(+)] to synthesize sn-glycerol 3-phosphate. Second, the mitochondrial outer membrane enzyme glycerol-3-phosphate acyltransferase esterifies an acyl-group to the sn-1 position of sn-glycerol 3-phosphate to form 1-acyl-sn-glycerol 3-phosphate (lysophosphatidic acid or LPA). Third, the enzyme 1-acyl-sn-glycerol-3-phosphate acyltransferase converts LPA into phosphatidic acid (PA or 1,2-diacyl-sn-glycerol 3-phosphate) by esterifying an acyl-group to the sn-2 position of the glycerol backbone. PA is then transferred to the inner mitochondrial membrane to continue cardiolipin synthesis. Fourth, magnesium-dependent phosphatidate cytidylyltransferase catalyzes the conversion of PA into CDP-diacylglycerol. Fifth, CDP-diacylglycerol--glycerol-3-phosphate 3-phosphatidyltransferase synthesizes phosphatidylglycerophosphate (PGP). Sixth, phosphatidylglycerophosphatase and protein-tyrosine phosphatase dephosphorylates PGP to form phosphatidylglycerol (PG). Last, cardiolipin synthase catalyzes the synthesis of cardiolipin by transferring a phosphatidyl group from a second CDP-diacylglycerol to PG. It requires a divalent metal cation cofactor.

## Reactions among these elements
1. Dihydroxyacetone phosphate + NADH => Glycerol 3-phosphate + NAD; catalysed by Glycerol-3-phosphate dehydrogenase [NAD(+)], cytoplasmic (Gpd1)
2. CDP-DG(15:0/15:0) + Glycerol 3-phosphate => PGP(15:0/15:0) + Cytidine monophosphate; catalysed by CDP-diacylglycerol--glycerol-3-phosphate 3-phosphatidyltransferase, mitochondrial

## Proteins
Glycerol-3-phosphate dehydrogenase [NAD(+)], cytoplasmic (Gpd1, P13707); Glycerol-3-phosphate dehydrogenase [NAD(+)], cytoplasmic (Gpd1, Q5DTS5); 1-Acyl-sn-glycerol-3-phosphate acyltransferase epsilon (Agpat5, Q9D1E8); 1-acyl-sn-glycerol-3-phosphate acyltransferase epsilon (Agpat5, Q8CGN6); Phosphatidate cytidylyltransferase 2 (Cds2, Q99L43); Phosphatidate cytidylyltransferase 2 (Cds2, Q6NSU1); CDP-diacylglycerol--glycerol-3-phosphate 3-phosphatidyltransferase, mitochondrial (Pgs1, Q8BHF7); CDP-diacylglycerol--glycerol-3-phosphate 3-phosphatidyltransferase, mitochondrial (Pgs1, Q8R4R7); Phosphatidylglycerophosphatase and protein-tyrosine phosphatase 1 (Ptpmt1, Q66GT5); Phosphatidylglycerophosphatase and protein-tyrosine phosphatase 1 (Ptpmt1, Q9D622); Glycerol-3-phosphate acyltransferase; Cardiolipin synthase

## Genes in the diagram
Gpam, Crls1

## Metabolites
CDP-DG(15:0/15:0); Coenzyme A; Cytidine monophosphate; Cytidine triphosphate; Dihydroxyacetone phosphate; Glycerol 3-phosphate; Hydrogen Ion; LysoPA(15:0/0:0); NAD; NADH; Oleoyl-CoA; PA(15:0/15:0); PG(16:0/16:0); PGP(15:0/15:0); Phosphate; Pyrophosphate; Tetradecanoyl-CoA ; Water

## References
PMID 3027100, PMID 3755721, PMID 3015943, PMID 1721057, PMID 16682971, PMID 16141072